One subsystem of Published model iJR904, a genome-scale metabolic model of Escherichia coli str. K-12 substr. MG1655: 3 reactions and 3 genes.
The model file names no subsystems; reactions are grouped by the subsystem or pathway that their identifiers have in BiGG, VMH, KEGG or MetaCyc, so a group may be only a fragment of its pathway.

reaction | equation | compartment | EC | gene rule | PMID
methylglyoxal synthase | Dihydroxyacetone phosphate -> Methylglyoxal + Phosphate | cytosol | 4.2.3.3 | mgsA | -
lactoylglutathione lyase | Reduced glutathione + Methylglyoxal -> (R)-S-Lactoylglutathione | cytosol | 4.4.1.5 | gloA | -
hydroxyacylglutathione hydrolase | H2O + (R)-S-Lactoylglutathione -> Reduced glutathione + H+ + D-Lactate | cytosol | 3.1.2.6 | gloB | -

Subsystem: Methylglyoxal Metabolism